1261069.4 (emmamglass/bacterialvaginosis_interactions): Vitamin B6 metabolism
Organism: Gardnerella vaginalis JCP8481A
3 reactions and 2 genes.
The model file names no subsystems; reactions are grouped by the subsystem or pathway that their identifiers have in BiGG, VMH, KEGG or MetaCyc, so a group may be only a fragment of its pathway.
The model names genes by KEGG entries, such as gva:HMPREF0424_1019. These are probably homologs, not this organism's own genes.

1. O-Phospho-4-hydroxy-L-threonine phospho-lyase (adding water) (rxn03446_c), EC 4.2.3.1
   4-(Phosphonooxy)-threonine + H2O → 4-Hydroxy-L-threonine + Phosphate  (cytosol)
   Genes: gva:HMPREF0424_1019

2. PYRIDOXINE-4-DEHYDROGENASE-RXN (rxn38275_c), EC 1.1.1.65
   Pyridoxol + NADP ⇌ Pyridoxal + NADPH + H+  (cytosol)
   Genes: gva:HMPREF0424_0214

3. Rxnbwi-11.D (rxn38691_c), EC 2.7.1.35
   ATP + Pyridoxal ⇌ ADP + Pyridoxal phosphate + H+  (cytosol)

Genes: gva:HMPREF0424_1019, gva:HMPREF0424_0214